Peptidoglycan biosynthesis in Firmicutes bacterium CAG:534 (metagenomic species pangenome msp_0330)
Subsystem of Gut microbiome atlas model msp_0330, a genome-scale metabolic model of Firmicutes bacterium CAG:534 (metagenomic species pangenome msp_0330). It holds 8 reactions.
The model file names no subsystems; reactions are grouped by the subsystem or pathway that their identifiers have in BiGG, VMH, KEGG or MetaCyc, so a group may be only a fragment of its pathway.

1. UDP-N-acetylmuramoyl-L-alanyl-D-glutamyl-L-lysine:alanyl-D-alanine, EC 6.3.2.10
   ATP + Ala-Ala + UDP-N-acetylmuramoyl-L-alanyl-D-glutamyl-L-lysine => ADP + Phosphate + H+ + UDP-N-acetylmuramoyl-L-alanyl-D-glutamyl-L-lysyl-D-alanyl-D-alanine  (cytosol)

2. UDP-N-acetylmuramoyl-L-alanyl-D-glutamyl-L-lysine:alanyl-D-alanine, EC 6.3.2.10
   ATP + Ala-Ala + UDP-N-acetylmuramoyl-L-alanyl-gamma-D-glutamyl-L-lysine => ADP + Phosphate + H+ + UDPMurAc(oyl-L-Ala-D-gamma-Glu-L-Lys-D-Ala-D-Ala)  (cytosol)

3. UDPMurAc(oyl-L-Ala-D-gamma-Glu-L-Lys-D-Ala-D-Ala):undecaprenyl-, EC 2.7.8.13
   Undecaprenylphosphate + UDPMurAc(oyl-L-Ala-D-gamma-Glu-L-Lys-D-Ala-D-Ala) <=> UMP + MurAc(oyl-L-Ala-D-gamma-Glu-L-Lys-D-Ala-D-Ala)-diphospho- undecaprenol  (cytosol)

4. UDPMurAc(oyl-L-Ala-D-gamma-Glu-L-Lys-D-Ala-D-Ala):undecaprenyl-, EC 2.7.8.13
   Undecaprenylphosphate + UDP-N-acetylmuramoyl-L-alanyl-D-glutamyl-6-carboxy-L-lysyl-D-alanyl- D-alanine <=> UMP + Undecaprenyl-diphospho-N-acetylmuramoyl-L-alanyl-D-glutamyl-meso-2-6-diaminopimeloyl-D-alanyl-D-alanine  (cytosol)

5. UDP-N-acetylglucosamine-N-acetylmuramyl-(pentapeptide)pyrophosphoryl-undecaprenol N-acetylglucosamine transferase, EC 2.4.1.227
   UDP-N-acetylglucosamine + Undecaprenyl-diphospho-N-acetylmuramoyl-L-alanyl-D-glutamyl-meso-2-6-diaminopimeloyl-D-alanyl-D-alanine <=> UDP + Undecaprenyl-diphospho-N-acetylmuramoyl--N-acetylglucosamine-L-ala-D-glu-meso-2-6-diaminopimeloyl-D-ala-D-ala  (cytosol)

6. UDP-N-acetylglucosamine-N-acetylmuramyl-(pentapeptide)pyrophosphoryl-undecaprenol N-acetylglucosamine transferase, EC 2.4.1.227
   UDP-N-acetylglucosamine + MurAc(oyl-L-Ala-D-gamma-Glu-L-Lys-D-Ala-D-Ala)-diphospho- undecaprenol <=> UDP + Undecaprenyl-diphospho-N-acetylmuramoyl-(N-acetylglucosamine)-L-alanyl-gamma-D-glutamyl-L-lysyl-D-alanyl-D-alanine  (cytosol)

7. Undecaprenyl-diphospho-N-acetylmuramoyl-(N-acetylglucosamine)-, EC 6.3.1.2
   ATP + NH3 + Undecaprenyl-diphospho-N-acetylmuramoyl-(N-acetylglucosamine)-L-alanyl-gamma-D-glutamyl-L-lysyl-D-alanyl-D-alanine => ADP + Phosphate + H+ + Undecaprenyl-diphospho-N-acetylmuramoyl-(N-acetylglucosamine)-L-alanyl-D-isoglutaminyl-L-lysyl-D-alanyl-D-alanine  (cytosol)

8. Undecaprenyl-diphosphate phosphohydrolase, EC 3.6.1.27
   H2O + Bactoprenyl diphosphate => Phosphate + H+ + Undecaprenylphosphate  (cytosol)